One subsystem of L_lactis_3A (DriesClose/Validation-PaRMMoSaHN), a genome-scale metabolic model of an organism or community that the file does not name: 21 reactions and 4 genes.

1. Succinyl-CoA:acetyl-CoA C-acyltransferase, EC 2.3.1.9, 2.3.1.16
   CoA + 3-Oxoadipyl-CoA -> Acetyl-CoA + Succinyl-CoA  (cytosol)
   Genes: EABAIN_08110 or EABAIN_09725

2. acetyl-CoA:propanoyl-CoA 2-C-acetyltransferase, EC 2.3.1.9, 2.3.1.16
   Acetyl-CoA + Propionyl-CoA <-> CoA + 2-Methylacetoacetyl-CoA  (cytosol)
   Genes: EABAIN_08110 or EABAIN_09725

3. butanoyl-CoA:acetyl-CoA C-butanoyltransferase, EC 2.3.1.9, 2.3.1.16
   Acetyl-CoA + Butyryl-CoA <-> CoA + 3-Oxohexanoyl-CoA  (cytosol)
   Genes: EABAIN_08110 or EABAIN_09725

4. Octanoyl-CoA:acetyl-CoA C-acyltransferase, EC 2.3.1.9, 2.3.1.16
   Acetyl-CoA + Octanoyl-CoA <-> CoA + 3-Oxodecanoyl-CoA  (cytosol)
   Genes: EABAIN_08110 or EABAIN_09725

5. myristoyl-CoA:acetylCoA C-myristoyltransferase, EC 2.3.1.9, 2.3.1.16
   Acetyl-CoA + Myristoyl-CoA <-> CoA + 3-Oxopalmitoyl-CoA  (cytosol)
   Genes: EABAIN_08110 or EABAIN_09725

6. Decanoyl-CoA:acetyl-CoA C-acyltransferase, EC 2.3.1.9, 2.3.1.16
   Acetyl-CoA + Decanoyl-CoA <-> CoA + 3-Oxododecanoyl-CoA  (cytosol)
   Genes: EABAIN_08110 or EABAIN_09725

7. Hexanoyl-CoA:acetyl-CoA C-acyltransferase, EC 2.3.1.9, 2.3.1.16
   Acetyl-CoA + Hexanoyl-CoA <-> CoA + 3-Oxooctanoyl-CoA  (cytosol)
   Genes: EABAIN_08110 or EABAIN_09725

8. rxn03796, EC 2.3.1.9, 2.3.1.16
   CoA + Benzoyl acetyl-CoA <-> H+ + Acetyl-CoA + Benzoyl-CoA  (cytosol)
   Genes: EABAIN_08110 or EABAIN_09725

9. Acyl-CoA:acetyl-CoA C-acyltransferase, EC 2.3.1.9, 2.3.1.16
   Acetyl-CoA + Acyl-CoA <-> CoA + 3-Oxoacyl-CoA  (cytosol)
   Genes: EABAIN_08110 or EABAIN_09725

10. Lauroyl-CoA:acetyl-CoA C-acyltransferase, EC 2.3.1.9, 2.3.1.16
   Acetyl-CoA + Lauroyl-CoA <-> CoA + 3-Oxotetradecanoyl-CoA  (cytosol)
   Genes: EABAIN_08110 or EABAIN_09725

11. rxn07681, EC 2.3.1.9, 2.3.1.16
   Acetyl-CoA + OPC6-CoA <-> CoA + 3-Oxo-OPC8-CoA  (cytosol)
   Genes: EABAIN_08110 or EABAIN_09725

12. rxn07685, EC 2.3.1.9, 2.3.1.16
   Acetyl-CoA + OPC4-CoA <-> CoA + 3-Oxo-OPC6-CoA  (cytosol)
   Genes: EABAIN_08110 or EABAIN_09725

13. rxn07689, EC 2.3.1.9, 2.3.1.16
   Acetyl-CoA + (+)-7-Isojasmonic acid CoA <-> CoA + 3-Oxo-OPC4-CoA  (cytosol)
   Genes: EABAIN_08110 or EABAIN_09725

14. rxn07727, EC 2.3.1.9, 2.3.1.16
   Acetyl-CoA + (4Z,7Z,10Z,13Z,16Z,19Z)-Docosahexaenoyl-CoA <-> CoA + (6Z,9Z,12Z,15Z,18Z,21Z)-3-Oxotetracosahexa-6,9,12,15,18,21-enoyl-CoA  (cytosol)
   Genes: EABAIN_08110 or EABAIN_09725

15. rxn07743, EC 2.3.1.9, 2.3.1.16
   Acetyl-CoA + (4Z,7Z,10Z,13Z,16Z)-Docosapentaenoyl-CoA <-> CoA + (6Z,9Z,12Z,15Z,18Z)-3-Oxotetracosapenta-6,9,12,15,18-enoyl-CoA  (cytosol)
   Genes: EABAIN_08110 or EABAIN_09725

16. 7-methyl-3-oxo-6-octenoyl-CoA:acetyl-CoA C-acyltransferase, EC 2.3.1.9, 2.3.1.16
   CoA + 7-Methyl-3-oxo-6-octenoyl-CoA <-> Acetyl-CoA + 5-Methylhex-4-enoyl-CoA  (cytosol)
   Genes: EABAIN_08110 or EABAIN_09725

17. 3-methylcrotonyl-CoA:acetyl-CoA C-acyltransferase, EC 2.3.1.9, 2.3.1.16
   CoA + 5-Methyl-3-oxo-4-hexenoyl-CoA <-> H+ + Acetyl-CoA + Dimethylacryloyl-CoA  (cytosol)
   Genes: EABAIN_08110 or EABAIN_09725

18. Butanoate:CoA ligase (AMP-forming), EC 6.2.1.2, 6.2.1.3
   ATP + CoA + Butyrate -> PPi + H+ + AMP + Butyryl-CoA  (cytosol)
   Genes: EABAIN_03965

19. acetyl-CoA C-acyltransferase, putative / 3-ketoacyl-CoA thiolase, putative, EC 2.3.1.9, 2.3.1.16
   CoA + 3alpha,7alpha-Dihydroxy-5beta-24-oxocholestanoyl-CoA -> Propionyl-CoA + Chenodeoxyglycocholoyl-CoA  (cytosol)
   Genes: EABAIN_08110 or EABAIN_09725

20. 3-ketoacyl-CoA thiolase, EC 2.3.1.9, 2.3.1.16
   CoA + 3-Oxostearoyl-CoA -> H+ + Acetyl-CoA + Palmitoyl-CoA  (cytosol)
   Genes: EABAIN_08110 or EABAIN_09725

21. 3-Hydroxy-2-methylpropanoate:NAD+ oxidoreductase, EC 1.1.1.31
   NAD + (2R)-3-hydroxy-2-methylpropanoate <-> H+ + NADH + (2S)-2-methyl-3-oxopropanoate  (cytosol)
   Genes: EABAIN_12165

Subsystem: 2-methyl-branched fatty acid beta-oxidation